One carbon pool by folate in an organism or community that the file does not name
Subsystem of SRR9205979.asm1 (Gibbons-Lab/2021_microbiome_course_data), a genome-scale metabolic model of an organism or community that the file does not name. It holds 3 reactions and 5 genes.
The model file names no subsystems; reactions are grouped by the subsystem or pathway that their identifiers have in BiGG, VMH, KEGG or MetaCyc, so a group may be only a fragment of its pathway.

reaction | equation | compartment | EC | gene rule | PMID
Dihydrofolate reductase (NAD+) | 7,8-Dihydrofolate + H+ + NADH → NAD+ + 5,6,7,8-Tetrahydrofolate | cytosol | 1.5.1.3 | k141_0_92 or k141_0_93 | -
Glycine cleavage complex | S Aminomethyldihydrolipoylprotein CH6NS2X + 5,6,7,8-Tetrahydrofolate → Dihydrolipolprotein H2S2X + 5,10-Methylenetetrahydrofolate + Ammonium | cytosol | 2.1.2.10 | k141_0_18 or k141_51_323 | -
FGFT_1 | N1-(5-Phospho-D-ribosyl)glycinamide + H2O + 5,10-Methenyltetrahydrofolate → N2-Formyl-N1-(5-phospho-D-ribosyl)glycinamide + 2 H+ + 5,6,7,8-Tetrahydrofolate | cytosol | - | k141_14_19 | -

Genes: k141_0_92, k141_0_93, k141_14_19, k141_0_18, k141_51_323